Gut microbiome atlas model msp_0478: Inositol phosphate metabolism
Organism: [Clostridium] phoceensis (metagenomic species pangenome msp_0478)
3 reactions.
The model file names no subsystems; reactions are grouped by the subsystem or pathway that their identifiers have in BiGG, VMH, KEGG or MetaCyc, so a group may be only a fragment of its pathway.

1. myo-Inositol 1-phosphate phosphahydrolase (rxn00881), EC 3.1.3.25
   H2O + Inositol 1-phosphate → Phosphate + H+ + L-Inositol  (cytosol)

2. myo-Inositol 4-phosphate phosphahydrolase (rxn00882), EC 3.1.3.25
   H2O + Inositol 4-phosphate → Phosphate + H+ + L-Inositol  (cytosol)

3. ATP:5-dehydro-2-deoxy-D-gluconate 6-phosphotransferase (rxn03023), EC 2.7.1.92
   ATP + 5-Dehydro-2-deoxy-D-gluconate → ADP + DKHP  (cytosol)